One subsystem of Lactobacillus brevis strain TMW 1.2113 (Tjmoutinho/Lactobacillus), a genome-scale metabolic model of Levilactobacillus brevis: 13 reactions and 2 genes.
The model file names no subsystems; reactions are grouped by the subsystem or pathway that their identifiers have in BiGG, VMH, KEGG or MetaCyc, so a group may be only a fragment of its pathway.

1. (S)-3-Hydroxyhexadecanoyl-CoA:NAD+ oxidoreductase, EC 1.1.1.211, 1.1.1.35
   NAD + (S)-3-Hydroxyhexadecanoyl-CoA <=> NADH + H+ + 3-Oxopalmitoyl-CoA  (cytosol)
   Genes: 1580__SBML_DOTvSBML_DOT__peg_._2013 or 1580__SBML_DOTvSBML_DOT__peg_._2013

2. myristoyl-CoA:acetylCoA C-myristoyltransferase, EC 2.3.1.155, 2.3.1.16
   Acetyl-CoA + Myristoyl-CoA <=> CoA + 3-Oxopalmitoyl-CoA  (cytosol)
   Genes: 1580__SBML_DOTvSBML_DOT__peg_._173

3. Hexanoyl-CoA:acetyl-CoA C-acyltransferase, EC 2.3.1.16
   Acetyl-CoA + Hexanoyl-CoA <=> CoA + 3-Oxooctanoyl-CoA  (cytosol)
   Genes: 1580__SBML_DOTvSBML_DOT__peg_._173

4. (S)-Hydroxyoctanoyl-CoA:NAD+ oxidoreductase, EC 1.1.1.211, 1.1.1.35
   NAD + (S)-Hydroxyoctanoyl-CoA <=> NADH + H+ + 3-Oxooctanoyl-CoA  (cytosol)
   Genes: 1580__SBML_DOTvSBML_DOT__peg_._2013 or 1580__SBML_DOTvSBML_DOT__peg_._2013

5. (S)-3-Hydroxytetradecanoyl-CoA:NAD+ oxidoreductase, EC 1.1.1.211, 1.1.1.35
   NAD + (S)-3-Hydroxytetradecanoyl-CoA <=> NADH + H+ + 3-Oxotetradecanoyl-CoA  (cytosol)
   Genes: 1580__SBML_DOTvSBML_DOT__peg_._2013 or 1580__SBML_DOTvSBML_DOT__peg_._2013

6. Lauroyl-CoA:acetyl-CoA C-acyltransferase, EC 2.3.1.16
   Acetyl-CoA + Lauroyl-CoA <=> CoA + 3-Oxotetradecanoyl-CoA  (cytosol)
   Genes: 1580__SBML_DOTvSBML_DOT__peg_._173

7. (S)-Hydroxydecanoyl-CoA:NAD+ oxidoreductase, EC 1.1.1.211, 1.1.1.35
   NAD + (S)-Hydroxydecanoyl-CoA <=> NADH + H+ + 3-Oxodecanoyl-CoA  (cytosol)
   Genes: 1580__SBML_DOTvSBML_DOT__peg_._2013 or 1580__SBML_DOTvSBML_DOT__peg_._2013

8. Octanoyl-CoA:acetyl-CoA C-acyltransferase, EC 2.3.1.16
   Acetyl-CoA + Octanoyl-CoA <=> CoA + 3-Oxodecanoyl-CoA  (cytosol)
   Genes: 1580__SBML_DOTvSBML_DOT__peg_._173

9. Decanoyl-CoA:acetyl-CoA C-acyltransferase, EC 2.3.1.16
   Acetyl-CoA + Decanoyl-CoA <=> CoA + 3-Oxododecanoyl-CoA  (cytosol)
   Genes: 1580__SBML_DOTvSBML_DOT__peg_._173

10. (S)-3-Hydroxydodecanoyl-CoA:NAD+ oxidoreductase, EC 1.1.1.211, 1.1.1.35
   NAD + (S)-3-Hydroxydodecanoyl-CoA <=> NADH + H+ + 3-Oxododecanoyl-CoA  (cytosol)
   Genes: 1580__SBML_DOTvSBML_DOT__peg_._2013 or 1580__SBML_DOTvSBML_DOT__peg_._2013

11. (3S)-3-Hydroxyacyl-CoA:NAD+ oxidoreductase, EC 1.1.1.-, 1.1.1.211, 1.1.1.35
   NAD + (S)-3-Hydroxyacyl-CoA <=> NADH + H+ + 3-Oxoacyl-CoA  (cytosol)
   Genes: 1580__SBML_DOTvSBML_DOT__peg_._2013

12. (S)-Hydroxyhexanoyl-CoA:NAD+ oxidoreductase, EC 1.1.1.211, 1.1.1.35
   NAD + (S)-Hydroxyhexanoyl-CoA <=> NADH + H+ + 3-Oxohexanoyl-CoA  (cytosol)
   Genes: 1580__SBML_DOTvSBML_DOT__peg_._2013 or 1580__SBML_DOTvSBML_DOT__peg_._2013

13. butanoyl-CoA:acetyl-CoA C-butanoyltransferase, EC 2.3.1.16, 2.3.1.9
   Acetyl-CoA + Butyryl-CoA <=> CoA + 3-Oxohexanoyl-CoA  (cytosol)
   Genes: 1580__SBML_DOTvSBML_DOT__peg_._173 or 1580__SBML_DOTvSBML_DOT__peg_._173

Subsystem: Fatty acid elongation